lipid A-core biosynthesis (E. coli K-12) in an organism or community that the file does not name
Subsystem of output_orthofinder_from_CFT073 (PaulineGHG/aucomana), a genome-scale metabolic model of an organism or community that the file does not name. It holds 4 reactions and 4 genes.

- α-D-Kdo-(2→4)-α-D-Kdo-(2→6)-lipid A (E. coli) + ADP-L-glycero-β-D-manno-heptose -> heptosyl-Kdo2-lipid A + ADP + H+ in the cytosol. Lipopolysaccharide heptosyltransferase-1, encoded by UTI89_C4166.
- heptosyl-Kdo2-lipid A + ADP-L-glycero-β-D-manno-heptose -> H+ + (heptosyl)2-Kdo2-lipid A + ADP in the cytosol. ADP-heptose--LPS heptosyltransferase II, encoded by UTI89_C4165.
- UDP-α-D-glucose + galactosyl-(1→6)-glucosyl-(1→3)-(heptosyl)3-Kdo2-lipid A-bisphosphate -> galactosyl-(glucosyl)2-(heptosyl)3-Kdo2-lipid A-bisphosphate + UDP + H+ in the cytosol. Lipopolysaccharide 1,3-galactosyltransferase, encoded by UTI89_C4172.
- UDP-α-D-glucose + galactosyl-(glucosyl)2-(heptosyl)3-Kdo2-lipid A-bisphosphate -> galactosyl-(glucosyl)3-(heptosyl)3-Kdo2-lipid A-bisphosphate + UDP + H+ in the cytosol. Lipopolysaccharide 1,2-glucosyltransferase, encoded by UTI89_C4171.

Genes: UTI89_C4165, UTI89_C4166, UTI89_C4172, UTI89_C4171